UDP-glucuronosyltransferase 1-1 (gene UGT1A1, UniProt P22309, HMDBP00483, locus 2q37); also called Bilirubin-specific UDPGT isozyme 1, UDP-glucuronosyltransferase 1-A, UDP-glucuronosyltransferase 1A1, UDPGT 1-1, UGT-1A, UGT1*1, UGT1-01, UGT1.1, UGT1A, hUG-BR1 (part 10 of 26)

Organism: Homo sapiens

Reactions
N-(4-aminobutyl)-2-hydroxy-3-(4-hydroxy-3-methoxyphenyl)propanimidic acid = 6-(4-{2-[(4-aminobutyl)-C-hydroxycarbonimidoyl]-2-hydroxyethyl}-2-methoxyphenoxy)-3,4,5-trihydroxyoxane-2-carboxylic acid (predicted data)
N-(4-aminobutyl)-3-(3,4-dihydroxy-5-methoxyphenyl)propanimidic acid = 6-(5-{2-[(4-aminobutyl)-C-hydroxycarbonimidoyl]ethyl}-2-hydroxy-3-methoxyphenoxy)-3,4,5-trihydroxyoxane-2-carboxylic acid (predicted data)
N-(4-aminobutyl)-3-(3,4-dihydroxy-5-methoxyphenyl)propanimidic acid = 6-(4-{2-[(4-aminobutyl)-C-hydroxycarbonimidoyl]ethyl}-2-hydroxy-6-methoxyphenoxy)-3,4,5-trihydroxyoxane-2-carboxylic acid (predicted data)
N-(4-aminobutyl)-3-(4-hydroxy-3,5-dimethoxyphenyl)prop-2-enimidic acid = 6-(4-{2-[(4-aminobutyl)-C-hydroxycarbonimidoyl]eth-1-en-1-yl}-2,6-dimethoxyphenoxy)-3,4,5-trihydroxyoxane-2-carboxylic acid (predicted data)
N-(4-aminobutyl)-3-(4-hydroxy-3,5-dimethoxyphenyl)propanimidic acid = 6-(4-{2-[(4-aminobutyl)-C-hydroxycarbonimidoyl]ethyl}-2,6-dimethoxyphenoxy)-3,4,5-trihydroxyoxane-2-carboxylic acid (predicted data)
N-(4-amino-3-hydroxybutyl)-3-(4-hydroxy-3,5-dimethoxyphenyl)prop-2-enimidic acid = 6-(4-{2-[(4-amino-3-hydroxybutyl)-C-hydroxycarbonimidoyl]eth-1-en-1-yl}-2,6-dimethoxyphenoxy)-3,4,5-trihydroxyoxane-2-carboxylic acid (predicted data)
N-(4-amino-2-hydroxybutyl)-3-(4-hydroxy-3,5-dimethoxyphenyl)prop-2-enimidic acid = 6-(4-{2-[(4-amino-2-hydroxybutyl)-C-hydroxycarbonimidoyl]eth-1-en-1-yl}-2,6-dimethoxyphenoxy)-3,4,5-trihydroxyoxane-2-carboxylic acid (predicted data)
N-(4-aminobutyl)-3-(4-hydroxy-3,5-dimethoxyphenyl)oxirane-2-carboximidic acid = 6-(4-{3-[(4-aminobutyl)-C-hydroxycarbonimidoyl]oxiran-2-yl}-2,6-dimethoxyphenoxy)-3,4,5-trihydroxyoxane-2-carboxylic acid (predicted data)
N-(4-aminobutyl)-3-(2,4-dihydroxy-3,5-dimethoxyphenyl)prop-2-enimidic acid = 6-(6-{2-[(4-aminobutyl)-C-hydroxycarbonimidoyl]eth-1-en-1-yl}-3-hydroxy-2,4-dimethoxyphenoxy)-3,4,5-trihydroxyoxane-2-carboxylic acid (predicted data)
N-(4-aminobutyl)-3-(2,4-dihydroxy-3,5-dimethoxyphenyl)prop-2-enimidic acid = 6-(4-{2-[(4-aminobutyl)-C-hydroxycarbonimidoyl]eth-1-en-1-yl}-3-hydroxy-2,6-dimethoxyphenoxy)-3,4,5-trihydroxyoxane-2-carboxylic acid (predicted data)
N-(4-amino-3-hydroxybutyl)-3-(4-hydroxy-3,5-dimethoxyphenyl)propanimidic acid = 6-(4-{2-[(4-amino-3-hydroxybutyl)-C-hydroxycarbonimidoyl]ethyl}-2,6-dimethoxyphenoxy)-3,4,5-trihydroxyoxane-2-carboxylic acid (predicted data)
N-(4-amino-2-hydroxybutyl)-3-(4-hydroxy-3,5-dimethoxyphenyl)propanimidic acid = 6-(4-{2-[(4-amino-2-hydroxybutyl)-C-hydroxycarbonimidoyl]ethyl}-2,6-dimethoxyphenoxy)-3,4,5-trihydroxyoxane-2-carboxylic acid (predicted data)
N-(4-aminobutyl)-3-hydroxy-3-(4-hydroxy-3,5-dimethoxyphenyl)propanimidic acid = 6-(4-{2-[(4-aminobutyl)-C-hydroxycarbonimidoyl]-1-hydroxyethyl}-2,6-dimethoxyphenoxy)-3,4,5-trihydroxyoxane-2-carboxylic acid (predicted data)
N-(4-aminobutyl)-2-hydroxy-3-(4-hydroxy-3,5-dimethoxyphenyl)propanimidic acid = 6-(4-{2-[(4-aminobutyl)-C-hydroxycarbonimidoyl]-2-hydroxyethyl}-2,6-dimethoxyphenoxy)-3,4,5-trihydroxyoxane-2-carboxylic acid (predicted data)
N-(4-amino-2,3-dihydroxybutyl)-3-(4-hydroxy-3-methoxyphenyl)prop-2-enimidic acid = 6-(4-{2-[(4-amino-2,3-dihydroxybutyl)-C-hydroxycarbonimidoyl]eth-1-en-1-yl}-2-methoxyphenoxy)-3,4,5-trihydroxyoxane-2-carboxylic acid (predicted data)
N-(4-amino-2-hydroxybutyl)-3-(4-hydroxy-3-methoxyphenyl)oxirane-2-carboximidic acid = 6-(4-{3-[(4-amino-2-hydroxybutyl)-C-hydroxycarbonimidoyl]oxiran-2-yl}-2-methoxyphenoxy)-3,4,5-trihydroxyoxane-2-carboxylic acid (predicted data)
N-(4-amino-2-hydroxybutyl)-3-(3,4-dihydroxyphenyl)prop-2-enimidic acid = 6-(4-{2-[(4-amino-2-hydroxybutyl)-C-hydroxycarbonimidoyl]eth-1-en-1-yl}-2-hydroxyphenoxy)-3,4,5-trihydroxyoxane-2-carboxylic acid (predicted data)
N-(4-amino-2-hydroxybutyl)-3-(3,4-dihydroxyphenyl)prop-2-enimidic acid = 6-(5-{2-[(4-amino-2-hydroxybutyl)-C-hydroxycarbonimidoyl]eth-1-en-1-yl}-2-hydroxyphenoxy)-3,4,5-trihydroxyoxane-2-carboxylic acid (predicted data)
N-(4-amino-2-hydroxybutyl)-3-(3,4-dihydroxy-5-methoxyphenyl)prop-2-enimidic acid = 6-(5-{2-[(4-amino-2-hydroxybutyl)-C-hydroxycarbonimidoyl]eth-1-en-1-yl}-2-hydroxy-3-methoxyphenoxy)-3,4,5-trihydroxyoxane-2-carboxylic acid (predicted data)
N-(4-amino-2-hydroxybutyl)-3-(3,4-dihydroxy-5-methoxyphenyl)prop-2-enimidic acid = 6-(4-{2-[(4-amino-2-hydroxybutyl)-C-hydroxycarbonimidoyl]eth-1-en-1-yl}-2-hydroxy-6-methoxyphenoxy)-3,4,5-trihydroxyoxane-2-carboxylic acid (predicted data)
N-(4-amino-2-hydroxybutyl)-3-(2,4-dihydroxy-5-methoxyphenyl)prop-2-enimidic acid = 6-(2-{2-[(4-amino-2-hydroxybutyl)-C-hydroxycarbonimidoyl]eth-1-en-1-yl}-5-hydroxy-4-methoxyphenoxy)-3,4,5-trihydroxyoxane-2-carboxylic acid (predicted data)
N-(4-amino-2-hydroxybutyl)-3-(2,4-dihydroxy-5-methoxyphenyl)prop-2-enimidic acid = 6-(4-{2-[(4-amino-2-hydroxybutyl)-C-hydroxycarbonimidoyl]eth-1-en-1-yl}-5-hydroxy-2-methoxyphenoxy)-3,4,5-trihydroxyoxane-2-carboxylic acid (predicted data)
N-(4-amino-2-hydroxybutyl)-3-(2,4-dihydroxy-3-methoxyphenyl)prop-2-enimidic acid = 6-(6-{2-[(4-amino-2-hydroxybutyl)-C-hydroxycarbonimidoyl]eth-1-en-1-yl}-3-hydroxy-2-methoxyphenoxy)-3,4,5-trihydroxyoxane-2-carboxylic acid (predicted data)
N-(4-amino-2-hydroxybutyl)-3-(2,4-dihydroxy-3-methoxyphenyl)prop-2-enimidic acid = 6-(4-{2-[(4-amino-2-hydroxybutyl)-C-hydroxycarbonimidoyl]eth-1-en-1-yl}-3-hydroxy-2-methoxyphenoxy)-3,4,5-trihydroxyoxane-2-carboxylic acid (predicted data)
N-(4-amino-2-hydroxybutyl)-3-(3,4-dihydroxy-5-methoxyphenyl)propanimidic acid = 6-(5-{2-[(4-amino-2-hydroxybutyl)-C-hydroxycarbonimidoyl]ethyl}-2-hydroxy-3-methoxyphenoxy)-3,4,5-trihydroxyoxane-2-carboxylic acid (predicted data)
N-(4-amino-2-hydroxybutyl)-3-(3,4-dihydroxy-5-methoxyphenyl)propanimidic acid = 6-(4-{2-[(4-amino-2-hydroxybutyl)-C-hydroxycarbonimidoyl]ethyl}-2-hydroxy-6-methoxyphenoxy)-3,4,5-trihydroxyoxane-2-carboxylic acid (predicted data)
N-(4-amino-2-hydroxybutyl)-3-hydroxy-3-(4-hydroxy-3-methoxyphenyl)propanimidic acid = 6-(4-{2-[(4-amino-2-hydroxybutyl)-C-hydroxycarbonimidoyl]-1-hydroxyethyl}-2-methoxyphenoxy)-3,4,5-trihydroxyoxane-2-carboxylic acid (predicted data)
N-(4-amino-2-hydroxybutyl)-2-hydroxy-3-(4-hydroxy-3-methoxyphenyl)propanimidic acid = 6-(4-{2-[(4-amino-2-hydroxybutyl)-C-hydroxycarbonimidoyl]-2-hydroxyethyl}-2-methoxyphenoxy)-3,4,5-trihydroxyoxane-2-carboxylic acid (predicted data)
N-(4-aminobutyl)-N-(3-aminopropyl)-3-(4-hydroxy-3,5-dimethoxyphenyl)prop-2-enamide = 6-(4-{2-[(4-aminobutyl)(3-aminopropyl)carbamoyl]eth-1-en-1-yl}-2,6-dimethoxyphenoxy)-3,4,5-trihydroxyoxane-2-carboxylic acid (predicted data)
N-(3-aminopropyl)-3-(4-hydroxy-3,5-dimethoxyphenyl)-N-(4-oxobutyl)prop-2-enamide = 6-(4-{2-[(3-aminopropyl)(4-oxobutyl)carbamoyl]eth-1-en-1-yl}-2,6-dimethoxyphenoxy)-3,4,5-trihydroxyoxane-2-carboxylic acid (predicted data)
N-(4-aminobutyl)-N-(3-aminopropyl)-3-(4-hydroxy-3,5-dimethoxyphenyl)propanamide = 6-(4-{2-[(4-aminobutyl)(3-aminopropyl)carbamoyl]ethyl}-2,6-dimethoxyphenoxy)-3,4,5-trihydroxyoxane-2-carboxylic acid (predicted data)
N-(3-aminopropyl)-3-(4-hydroxy-3,5-dimethoxyphenyl)-N-(4-oxobutyl)propanamide = 6-(4-{2-[(3-aminopropyl)(4-oxobutyl)carbamoyl]ethyl}-2,6-dimethoxyphenoxy)-3,4,5-trihydroxyoxane-2-carboxylic acid (predicted data)
3-aminopropan-1-ol = 6-(3-aminopropoxy)-3,4,5-trihydroxyoxane-2-carboxylic acid (predicted data)
beta-Alanine = 6-[(3-aminopropanoyl)oxy]-3,4,5-trihydroxyoxane-2-carboxylic acid (predicted data)
Gonyautoxin I = 3,4,5-trihydroxy-6-{5,10,10-trihydroxy-4-[(C-hydroxycarbonimidoyloxy)methyl]-2,6-diimino-9-(sulfooxy)-decahydro-5λ⁵-pyrrolo[1,2-c]purin-5-yl}oxane-2-carboxylic acid (predicted data)
Protogonyautoxin 3 = 3,4,5-trihydroxy-6-(5,10,10-trihydroxy-2,6-diimino-4-{[(sulfo-C-hydroxycarbonimidoyl)oxy]methyl}-9-(sulfooxy)-decahydro-5λ⁵-pyrrolo[1,2-c]purin-5-yl)oxane-2-carboxylic acid (predicted data)
Gonyautoxin VI = 3,4,5-trihydroxy-6-(5,10,10-trihydroxy-2,6-diimino-4-{[(sulfo-C-hydroxycarbonimidoyl)oxy]methyl}-decahydro-5λ⁵-pyrrolo[1,2-c]purin-5-yl)oxane-2-carboxylic acid (predicted data)
Honyudisin = 6-{[8,8-dimethyl-6-(3-methylbut-2-en-1-yl)-2-oxo-2H,8H-pyrano[2,3-h]chromen-5-yl]oxy}-3,4,5-trihydroxyoxane-2-carboxylic acid (predicted data)
Honyucitrin = 3,4,5-trihydroxy-6-({5-hydroxy-2-[4-hydroxy-3,5-bis(3-methylbut-2-en-1-yl)phenyl]-4-oxo-4H-chromen-7-yl}oxy)oxane-2-carboxylic acid (predicted data)
Honyucitrin = 3,4,5-trihydroxy-6-({7-hydroxy-2-[4-hydroxy-3,5-bis(3-methylbut-2-en-1-yl)phenyl]-4-oxo-4H-chromen-5-yl}oxy)oxane-2-carboxylic acid (predicted data)
Honyucitrin = 6-[4-(5,7-dihydroxy-4-oxo-4H-chromen-2-yl)-2,6-bis(3-methylbut-2-en-1-yl)phenoxy]-3,4,5-trihydroxyoxane-2-carboxylic acid (predicted data)
5,6,7-trihydroxy-2-[4-hydroxy-3,5-bis(3-methylbut-2-en-1-yl)phenyl]-4H-chromen-4-one = 6-({5,7-dihydroxy-2-[4-hydroxy-3,5-bis(3-methylbut-2-en-1-yl)phenyl]-4-oxo-4H-chromen-6-yl}oxy)-3,4,5-trihydroxyoxane-2-carboxylic acid (predicted data)
5,6,7-trihydroxy-2-[4-hydroxy-3,5-bis(3-methylbut-2-en-1-yl)phenyl]-4H-chromen-4-one = 6-({5,6-dihydroxy-2-[4-hydroxy-3,5-bis(3-methylbut-2-en-1-yl)phenyl]-4-oxo-4H-chromen-7-yl}oxy)-3,4,5-trihydroxyoxane-2-carboxylic acid (predicted data)
5,6,7-trihydroxy-2-[4-hydroxy-3,5-bis(3-methylbut-2-en-1-yl)phenyl]-4H-chromen-4-one = 6-({6,7-dihydroxy-2-[4-hydroxy-3,5-bis(3-methylbut-2-en-1-yl)phenyl]-4-oxo-4H-chromen-5-yl}oxy)-3,4,5-trihydroxyoxane-2-carboxylic acid (predicted data)
5,6,7-trihydroxy-2-[4-hydroxy-3,5-bis(3-methylbut-2-en-1-yl)phenyl]-4H-chromen-4-one = 6-[2,6-bis(3-methylbut-2-en-1-yl)-4-(5,6,7-trihydroxy-4-oxo-4H-chromen-2-yl)phenoxy]-3,4,5-trihydroxyoxane-2-carboxylic acid (predicted data)
Fragransol A = 3,4,5-trihydroxy-6-{4-[5-(2-hydroxy-1-methoxypropyl)-7-methoxy-3-methyl-2,3-dihydro-1-benzofuran-2-yl]-2-methoxyphenoxy}oxane-2-carboxylic acid (predicted data)
5-(2-hydroxy-1-methoxypropyl)-2-(3-methoxyphenyl)-3-methyl-2,3-dihydro-1-benzofuran-7-ol = 3,4,5-trihydroxy-6-{[5-(2-hydroxy-1-methoxypropyl)-2-(3-methoxyphenyl)-3-methyl-2,3-dihydro-1-benzofuran-7-yl]oxy}oxane-2-carboxylic acid (predicted data)
Fragransol B = 3,4,5-trihydroxy-6-{4-[5-(2-hydroxyethyl)-7-methoxy-3-methyl-2,3-dihydro-1-benzofuran-2-yl]-2-methoxyphenoxy}oxane-2-carboxylic acid (predicted data)
4-[5-(2-hydroxyethyl)-7-methoxy-3-methyl-2,3-dihydro-1-benzofuran-2-yl]benzene-1,2-diol = 3,4,5-trihydroxy-6-{2-hydroxy-4-[5-(2-hydroxyethyl)-7-methoxy-3-methyl-2,3-dihydro-1-benzofuran-2-yl]phenoxy}oxane-2-carboxylic acid (predicted data)
4-[5-(2-hydroxyethyl)-7-methoxy-3-methyl-2,3-dihydro-1-benzofuran-2-yl]benzene-1,2-diol = 3,4,5-trihydroxy-6-{2-hydroxy-5-[5-(2-hydroxyethyl)-7-methoxy-3-methyl-2,3-dihydro-1-benzofuran-2-yl]phenoxy}oxane-2-carboxylic acid (predicted data)
2-(4-hydroxy-3-methoxyphenyl)-5-(2-hydroxyethyl)-3-methyl-2,3-dihydro-1-benzofuran-7-ol = 3,4,5-trihydroxy-6-{4-[7-hydroxy-5-(2-hydroxyethyl)-3-methyl-2,3-dihydro-1-benzofuran-2-yl]-2-methoxyphenoxy}oxane-2-carboxylic acid (predicted data)
2-(4-hydroxy-3-methoxyphenyl)-5-(2-hydroxyethyl)-3-methyl-2,3-dihydro-1-benzofuran-7-ol = 3,4,5-trihydroxy-6-{[2-(4-hydroxy-3-methoxyphenyl)-5-(2-hydroxyethyl)-3-methyl-2,3-dihydro-1-benzofuran-7-yl]oxy}oxane-2-carboxylic acid (predicted data)
2-[2-(4-hydroxy-3-methoxyphenyl)-7-methoxy-3-methyl-2,3-dihydro-1-benzofuran-5-yl]acetaldehyde = 3,4,5-trihydroxy-6-{2-methoxy-4-[7-methoxy-3-methyl-5-(2-oxoethyl)-2,3-dihydro-1-benzofuran-2-yl]phenoxy}oxane-2-carboxylic acid (predicted data)
5-(2-hydroxyethyl)-7-methoxy-2-(3-methoxyphenyl)-3-methyl-2,3-dihydro-1-benzofuran-6-ol = 3,4,5-trihydroxy-6-{[5-(2-hydroxyethyl)-7-methoxy-2-(3-methoxyphenyl)-3-methyl-2,3-dihydro-1-benzofuran-6-yl]oxy}oxane-2-carboxylic acid (predicted data)
5-(2-hydroxyethyl)-2-(3-methoxyphenyl)-3-methyl-2,3-dihydro-1-benzofuran-7-ol = 3,4,5-trihydroxy-6-{[5-(2-hydroxyethyl)-2-(3-methoxyphenyl)-3-methyl-2,3-dihydro-1-benzofuran-7-yl]oxy}oxane-2-carboxylic acid (predicted data)
7,7'-Dihydroxy-6,8'-bicoumarin = 3,4,5-trihydroxy-6-({7-hydroxy-2H,2'H-[6,8'-bichromene]-2,2'-diyl}oxy)oxane-2-carboxylic acid (predicted data)
7,7'-Dihydroxy-6,8'-bicoumarin = 3,4,5-trihydroxy-6-({7'-hydroxy-2H,2'H-[6,8'-bichromene]-2,2'-diyl}oxy)oxane-2-carboxylic acid (predicted data)
6',7,7'-trihydroxy-2H,2'H-[6,8'-bichromene]-2,2'-dione = 6-({7,7'-dihydroxy-2H,2'H-[6,8'-bichromene]-2,2'-diyl}oxy)-3,4,5-trihydroxyoxane-2-carboxylic acid (predicted data)
6',7,7'-trihydroxy-2H,2'H-[6,8'-bichromene]-2,2'-dione = 6-({6',7-dihydroxy-2H,2'H-[6,8'-bichromene]-2,2'-diyl}oxy)-3,4,5-trihydroxyoxane-2-carboxylic acid (predicted data)
6',7,7'-trihydroxy-2H,2'H-[6,8'-bichromene]-2,2'-dione = 6-({6',7'-dihydroxy-2H,2'H-[6,8'-bichromene]-2,2'-diyl}oxy)-3,4,5-trihydroxyoxane-2-carboxylic acid (predicted data)
7,7',8-trihydroxy-2H,2'H-[6,8'-bichromene]-2,2'-dione = 6-({7,8-dihydroxy-2H,2'H-[6,8'-bichromene]-2,2'-diyl}oxy)-3,4,5-trihydroxyoxane-2-carboxylic acid (predicted data)
7,7',8-trihydroxy-2H,2'H-[6,8'-bichromene]-2,2'-dione = 6-({7',8-dihydroxy-2H,2'H-[6,8'-bichromene]-2,2'-diyl}oxy)-3,4,5-trihydroxyoxane-2-carboxylic acid (predicted data)
5,7,7'-trihydroxy-2H,2'H-[6,8'-bichromene]-2,2'-dione = 6-({5,7-dihydroxy-2H,2'H-[6,8'-bichromene]-2,2'-diyl}oxy)-3,4,5-trihydroxyoxane-2-carboxylic acid (predicted data)
5,7,7'-trihydroxy-2H,2'H-[6,8'-bichromene]-2,2'-dione = 6-({5,7'-dihydroxy-2H,2'H-[6,8'-bichromene]-2,2'-diyl}oxy)-3,4,5-trihydroxyoxane-2-carboxylic acid (predicted data)
6-beta-D-Glucopyranosyl-8-beta-D-ribopyranosylapigenin = 6-(4-{5,7-dihydroxy-4-oxo-6-[3,4,5-trihydroxy-6-(hydroxymethyl)oxan-2-yl]-8-(3,4,5-trihydroxyoxan-2-yl)-4H-chromen-2-yl}phenoxy)-3,4,5-trihydroxyoxane-2-carboxylic acid (predicted data)
6-beta-D-Glucopyranosyl-8-beta-D-ribopyranosylapigenin = 3,4,5-trihydroxy-6-{[7-hydroxy-2-(4-hydroxyphenyl)-4-oxo-6-[3,4,5-trihydroxy-6-(hydroxymethyl)oxan-2-yl]-8-(3,4,5-trihydroxyoxan-2-yl)-4H-chromen-5-yl]oxy}oxane-2-carboxylic acid (predicted data)
Neocarlinoside = 6-(5-{5,7-dihydroxy-4-oxo-6-[3,4,5-trihydroxy-6-(hydroxymethyl)oxan-2-yl]-8-(3,4,5-trihydroxyoxan-2-yl)-4H-chromen-2-yl}-2-hydroxyphenoxy)-3,4,5-trihydroxyoxane-2-carboxylic acid (predicted data)
Neocarlinoside = 6-(4-{5,7-dihydroxy-4-oxo-6-[3,4,5-trihydroxy-6-(hydroxymethyl)oxan-2-yl]-8-(3,4,5-trihydroxyoxan-2-yl)-4H-chromen-2-yl}-2-hydroxyphenoxy)-3,4,5-trihydroxyoxane-2-carboxylic acid (predicted data)
Neocarlinoside = 6-{[2-(3,4-dihydroxyphenyl)-7-hydroxy-4-oxo-6-[3,4,5-trihydroxy-6-(hydroxymethyl)oxan-2-yl]-8-(3,4,5-trihydroxyoxan-2-yl)-4H-chromen-5-yl]oxy}-3,4,5-trihydroxyoxane-2-carboxylic acid (predicted data)
Neocarlinoside = 6-{[2-(3,4-dihydroxyphenyl)-5-hydroxy-4-oxo-6-[3,4,5-trihydroxy-6-(hydroxymethyl)oxan-2-yl]-8-(3,4,5-trihydroxyoxan-2-yl)-4H-chromen-7-yl]oxy}-3,4,5-trihydroxyoxane-2-carboxylic acid (predicted data)
Coumestrin = 3,4,5-trihydroxy-6-[(9-oxo-5-{[3,4,5-trihydroxy-6-(hydroxymethyl)oxan-2-yl]oxy}-8,17-dioxatetracyclo[8.7.0.0²,⁷.0¹¹,¹⁶]heptadeca-1(10),2(7),3,5,11(16),12,14-heptaen-14-yl)oxy]oxane-2-carboxylic acid (predicted data)
Coumesterol = 3,4,5-trihydroxy-6-({5-hydroxy-9-oxo-8,17-dioxatetracyclo[8.7.0.0²,⁷.0¹¹,¹⁶]heptadeca-1(10),2(7),3,5,11(16),12,14-heptaen-14-yl}oxy)oxane-2-carboxylic acid (predicted data)
Coumesterol = 3,4,5-trihydroxy-6-({14-hydroxy-9-oxo-8,17-dioxatetracyclo[8.7.0.0²,⁷.0¹¹,¹⁶]heptadeca-1(10),2(7),3,5,11(16),12,14-heptaen-5-yl}oxy)oxane-2-carboxylic acid (predicted data)
Lucernol = 6-({5,14-dihydroxy-9-oxo-8,17-dioxatetracyclo[8.7.0.0²,⁷.0¹¹,¹⁶]heptadeca-1(10),2,4,6,11(16),12,14-heptaen-4-yl}oxy)-3,4,5-trihydroxyoxane-2-carboxylic acid (predicted data)
Lucernol = 6-({4,5-dihydroxy-9-oxo-8,17-dioxatetracyclo[8.7.0.0²,⁷.0¹¹,¹⁶]heptadeca-1(10),2(7),3,5,11(16),12,14-heptaen-14-yl}oxy)-3,4,5-trihydroxyoxane-2-carboxylic acid (predicted data)
Lucernol = 6-({4,14-dihydroxy-9-oxo-8,17-dioxatetracyclo[8.7.0.0²,⁷.0¹¹,¹⁶]heptadeca-1(10),2,4,6,11(16),12,14-heptaen-5-yl}oxy)-3,4,5-trihydroxyoxane-2-carboxylic acid (predicted data)
Repensol = 6-({5,14-dihydroxy-9-oxo-8,17-dioxatetracyclo[8.7.0.0²,⁷.0¹¹,¹⁶]heptadeca-1(10),2(7),3,5,11(16),12,14-heptaen-12-yl}oxy)-3,4,5-trihydroxyoxane-2-carboxylic acid (predicted data)
Repensol = 6-({5,12-dihydroxy-9-oxo-8,17-dioxatetracyclo[8.7.0.0²,⁷.0¹¹,¹⁶]heptadeca-1(10),2(7),3,5,11,13,15-heptaen-14-yl}oxy)-3,4,5-trihydroxyoxane-2-carboxylic acid (predicted data)
Repensol = 6-({12,14-dihydroxy-9-oxo-8,17-dioxatetracyclo[8.7.0.0²,⁷.0¹¹,¹⁶]heptadeca-1(10),2(7),3,5,11,13,15-heptaen-5-yl}oxy)-3,4,5-trihydroxyoxane-2-carboxylic acid (predicted data)
Aureol = 6-({5,14-dihydroxy-9-oxo-8,17-dioxatetracyclo[8.7.0.0²,⁷.0¹¹,¹⁶]heptadeca-1(10),2(7),3,5,11(16),12,14-heptaen-3-yl}oxy)-3,4,5-trihydroxyoxane-2-carboxylic acid (predicted data)
Aureol = 6-({3,5-dihydroxy-9-oxo-8,17-dioxatetracyclo[8.7.0.0²,⁷.0¹¹,¹⁶]heptadeca-1(10),2,4,6,11(16),12,14-heptaen-14-yl}oxy)-3,4,5-trihydroxyoxane-2-carboxylic acid (predicted data)
Aureol = 6-({3,14-dihydroxy-9-oxo-8,17-dioxatetracyclo[8.7.0.0²,⁷.0¹¹,¹⁶]heptadeca-1(10),2,4,6,11(16),12,14-heptaen-5-yl}oxy)-3,4,5-trihydroxyoxane-2-carboxylic acid (predicted data)
9-O-Methylcoumestrol = 3,4,5-trihydroxy-6-({14-methoxy-9-oxo-8,17-dioxatetracyclo[8.7.0.0²,⁷.0¹¹,¹⁶]heptadeca-1(10),2(7),3,5,11(16),12,14-heptaen-5-yl}oxy)oxane-2-carboxylic acid (predicted data)
Trifoliol = 3,4,5-trihydroxy-6-({5-hydroxy-14-methoxy-9-oxo-8,17-dioxatetracyclo[8.7.0.0²,⁷.0¹¹,¹⁶]heptadeca-1(10),2(7),3,5,11(16),12,14-heptaen-12-yl}oxy)oxane-2-carboxylic acid (predicted data)
Trifoliol = 3,4,5-trihydroxy-6-({12-hydroxy-14-methoxy-9-oxo-8,17-dioxatetracyclo[8.7.0.0²,⁷.0¹¹,¹⁶]heptadeca-1(10),2(7),3,5,11,13,15-heptaen-5-yl}oxy)oxane-2-carboxylic acid (predicted data)
6-[(E)-2-(6-hydroxy-2H-1,3-benzodioxol-5-yl)ethenyl]-4-methoxy-5,6-dihydro-2H-pyran-2-one = 3,4,5-trihydroxy-6-({6-[(E)-2-(4-methoxy-6-oxo-3,6-dihydro-2H-pyran-2-yl)ethenyl]-2H-1,3-benzodioxol-5-yl}oxy)oxane-2-carboxylic acid (predicted data)
6-[(E)-2-(2H-1,3-benzodioxol-5-yl)ethenyl]-5-hydroxy-4-methoxy-5,6-dihydro-2H-pyran-2-one = 6-({2-[(E)-2-(2H-1,3-benzodioxol-5-yl)ethenyl]-4-methoxy-6-oxo-3,6-dihydro-2H-pyran-3-yl}oxy)-3,4,5-trihydroxyoxane-2-carboxylic acid (predicted data)
6-[(E)-2-(6-hydroxy-2H-1,3-benzodioxol-5-yl)ethenyl]-4-methoxyoxan-2-one = 3,4,5-trihydroxy-6-({6-[(E)-2-(4-methoxy-6-oxooxan-2-yl)ethenyl]-2H-1,3-benzodioxol-5-yl}oxy)oxane-2-carboxylic acid (predicted data)
6-[(E)-2-(2H-1,3-benzodioxol-5-yl)ethenyl]-3-hydroxy-4-methoxyoxan-2-one = 6-({6-[(E)-2-(2H-1,3-benzodioxol-5-yl)ethenyl]-4-methoxy-2-oxooxan-3-yl}oxy)-3,4,5-trihydroxyoxane-2-carboxylic acid (predicted data)
6-[(E)-2-(2H-1,3-benzodioxol-5-yl)ethenyl]-4-hydroxyoxan-2-one = 6-({2-[(E)-2-(2H-1,3-benzodioxol-5-yl)ethenyl]-6-oxooxan-4-yl}oxy)-3,4,5-trihydroxyoxane-2-carboxylic acid (predicted data)
6-[(E)-2-(2H-1,3-benzodioxol-5-yl)ethenyl]oxane-2,4-dione = 6'-[(E)-2-(2H-1,3-benzodioxol-5-yl)ethenyl]-3,4,5-trihydroxy-2',4'-dioxo-[2,3'-bioxane]-6-carboxylic acid (predicted data)
Licocoumarin A = 6-({3-[2,4-dihydroxy-3-(3-methylbut-2-en-1-yl)phenyl]-8-(3-methylbut-2-en-1-yl)-2-oxo-2H-chromen-7-yl}oxy)-3,4,5-trihydroxyoxane-2-carboxylic acid (predicted data)
Licocoumarin A = 3,4,5-trihydroxy-6-{3-hydroxy-6-[7-hydroxy-8-(3-methylbut-2-en-1-yl)-2-oxo-2H-chromen-3-yl]-2-(3-methylbut-2-en-1-yl)phenoxy}oxane-2-carboxylic acid (predicted data)
Licocoumarin A = 3,4,5-trihydroxy-6-{3-hydroxy-4-[7-hydroxy-8-(3-methylbut-2-en-1-yl)-2-oxo-2H-chromen-3-yl]-2-(3-methylbut-2-en-1-yl)phenoxy}oxane-2-carboxylic acid (predicted data)
4-hydroxy-3-(3-methylbut-2-en-1-yl)benzoic acid = 6-[4-carboxy-2-(3-methylbut-2-en-1-yl)phenoxy]-3,4,5-trihydroxyoxane-2-carboxylic acid (predicted data)
4-hydroxy-3-(3-methylbut-2-en-1-yl)benzoic acid = 3,4,5-trihydroxy-6-[4-hydroxy-3-(3-methylbut-2-en-1-yl)benzoyloxy]oxane-2-carboxylic acid (predicted data)
4-hydroxy-3-(4-hydroxy-3-methylbut-2-en-1-yl)benzoic acid = 6-[4-carboxy-2-(4-hydroxy-3-methylbut-2-en-1-yl)phenoxy]-3,4,5-trihydroxyoxane-2-carboxylic acid (predicted data)
4-hydroxy-3-(4-hydroxy-3-methylbut-2-en-1-yl)benzoic acid = 3,4,5-trihydroxy-6-[4-hydroxy-3-(4-hydroxy-3-methylbut-2-en-1-yl)benzoyloxy]oxane-2-carboxylic acid (predicted data)
3-[(3,3-dimethyloxiran-2-yl)methyl]-4-hydroxybenzoic acid = 6-{4-carboxy-2-[(3,3-dimethyloxiran-2-yl)methyl]phenoxy}-3,4,5-trihydroxyoxane-2-carboxylic acid (predicted data)
3-[(3,3-dimethyloxiran-2-yl)methyl]-4-hydroxybenzoic acid = 6-{3-[(3,3-dimethyloxiran-2-yl)methyl]-4-hydroxybenzoyloxy}-3,4,5-trihydroxyoxane-2-carboxylic acid (predicted data)
3,4-dihydroxy-5-(3-methylbut-2-en-1-yl)benzoic acid = 6-[5-carboxy-2-hydroxy-3-(3-methylbut-2-en-1-yl)phenoxy]-3,4,5-trihydroxyoxane-2-carboxylic acid (predicted data)
3,4-dihydroxy-5-(3-methylbut-2-en-1-yl)benzoic acid = 6-[4-carboxy-2-hydroxy-6-(3-methylbut-2-en-1-yl)phenoxy]-3,4,5-trihydroxyoxane-2-carboxylic acid (predicted data)
3,4-dihydroxy-5-(3-methylbut-2-en-1-yl)benzoic acid = 6-[3,4-dihydroxy-5-(3-methylbut-2-en-1-yl)benzoyloxy]-3,4,5-trihydroxyoxane-2-carboxylic acid (predicted data)
(±)-2-Hydroxy-3-(2-hydroxyphenyl)propanoic acid = 6-[2-(2-carboxy-2-hydroxyethyl)phenoxy]-3,4,5-trihydroxyoxane-2-carboxylic acid (predicted data)
(±)-2-Hydroxy-3-(2-hydroxyphenyl)propanoic acid = 3,4,5-trihydroxy-6-{[2-hydroxy-3-(2-hydroxyphenyl)propanoyl]oxy}oxane-2-carboxylic acid (predicted data)
Genistein 4'-rhamnoside = 3,4,5-trihydroxy-6-[(5-hydroxy-4-oxo-3-{4-[(3,4,5-trihydroxy-6-methyloxan-2-yl)oxy]phenyl}-4H-chromen-7-yl)oxy]oxane-2-carboxylic acid (predicted data)
3'-Hydroxygenistein = 6-[4-(5,7-dihydroxy-4-oxo-4H-chromen-3-yl)-2-hydroxyphenoxy]-3,4,5-trihydroxyoxane-2-carboxylic acid (predicted data)
3'-Hydroxygenistein = 6-{[3-(3,4-dihydroxyphenyl)-5-hydroxy-4-oxo-4H-chromen-7-yl]oxy}-3,4,5-trihydroxyoxane-2-carboxylic acid (predicted data)
2-phenyl-1-(2,3,4,6-tetrahydroxyphenyl)propan-1-one = 3,4,5-trihydroxy-6-[2,4,6-trihydroxy-3-(2-phenylpropanoyl)phenoxy]oxane-2-carboxylic acid (predicted data)
2-phenyl-1-(2,3,4,6-tetrahydroxyphenyl)propan-1-one = 3,4,5-trihydroxy-6-[2,3,5-trihydroxy-6-(2-phenylpropanoyl)phenoxy]oxane-2-carboxylic acid (predicted data)
2-phenyl-1-(2,3,4,6-tetrahydroxyphenyl)propan-1-one = 3,4,5-trihydroxy-6-[2,3,5-trihydroxy-4-(2-phenylpropanoyl)phenoxy]oxane-2-carboxylic acid (predicted data)
2-phenyl-1-(2,3,4,6-tetrahydroxyphenyl)propan-1-one = 3,4,5-trihydroxy-6-[3,4,5-trihydroxy-2-(2-phenylpropanoyl)phenoxy]oxane-2-carboxylic acid (predicted data)
3',4',5,7-Tetrahydroxyisoflavanone = 6-[5-(5,7-dihydroxy-4-oxo-3,4-dihydro-2H-1-benzopyran-3-yl)-2-hydroxyphenoxy]-3,4,5-trihydroxyoxane-2-carboxylic acid (predicted data)
3',4',5,7-Tetrahydroxyisoflavanone = 6-{[3-(3,4-dihydroxyphenyl)-7-hydroxy-4-oxo-3,4-dihydro-2H-1-benzopyran-5-yl]oxy}-3,4,5-trihydroxyoxane-2-carboxylic acid (predicted data)
3',4',5,7-Tetrahydroxyisoflavanone = 6-{[3-(3,4-dihydroxyphenyl)-5-hydroxy-4-oxo-3,4-dihydro-2H-1-benzopyran-7-yl]oxy}-3,4,5-trihydroxyoxane-2-carboxylic acid (predicted data)
3',4',5,7-Tetrahydroxyisoflavanone = 6-[4-(5,7-dihydroxy-4-oxo-3,4-dihydro-2H-1-benzopyran-3-yl)-2-hydroxyphenoxy]-3,4,5-trihydroxyoxane-2-carboxylic acid (predicted data)
2-(3,4-dihydroxyphenyl)-1-(2,4,6-trihydroxyphenyl)propan-1-one = 3,4,5-trihydroxy-6-{2-hydroxy-5-[1-oxo-1-(2,4,6-trihydroxyphenyl)propan-2-yl]phenoxy}oxane-2-carboxylic acid (predicted data)
2-(3,4-dihydroxyphenyl)-1-(2,4,6-trihydroxyphenyl)propan-1-one = 6-{2-[2-(3,4-dihydroxyphenyl)propanoyl]-3,5-dihydroxyphenoxy}-3,4,5-trihydroxyoxane-2-carboxylic acid (predicted data)
2-(3,4-dihydroxyphenyl)-1-(2,4,6-trihydroxyphenyl)propan-1-one = 6-{4-[2-(3,4-dihydroxyphenyl)propanoyl]-3,5-dihydroxyphenoxy}-3,4,5-trihydroxyoxane-2-carboxylic acid (predicted data)
2-(3,4-dihydroxyphenyl)-1-(2,4,6-trihydroxyphenyl)propan-1-one = 3,4,5-trihydroxy-6-{2-hydroxy-4-[1-oxo-1-(2,4,6-trihydroxyphenyl)propan-2-yl]phenoxy}oxane-2-carboxylic acid (predicted data)
2-(3,4-dihydroxyphenyl)propanoic acid = 6-[5-(1-carboxyethyl)-2-hydroxyphenoxy]-3,4,5-trihydroxyoxane-2-carboxylic acid (predicted data)
2-(3,4-dihydroxyphenyl)propanoic acid = 6-[4-(1-carboxyethyl)-2-hydroxyphenoxy]-3,4,5-trihydroxyoxane-2-carboxylic acid (predicted data)
2-(3,4-dihydroxyphenyl)propanoic acid = 6-{[2-(3,4-dihydroxyphenyl)propanoyl]oxy}-3,4,5-trihydroxyoxane-2-carboxylic acid (predicted data)
2-(3-hydroxyphenyl)-1-(2,4,6-trihydroxyphenyl)propan-1-one = 3,4,5-trihydroxy-6-{3-[1-oxo-1-(2,4,6-trihydroxyphenyl)propan-2-yl]phenoxy}oxane-2-carboxylic acid (predicted data)
2-(3-hydroxyphenyl)-1-(2,4,6-trihydroxyphenyl)propan-1-one = 6-{3,5-dihydroxy-2-[2-(3-hydroxyphenyl)propanoyl]phenoxy}-3,4,5-trihydroxyoxane-2-carboxylic acid (predicted data)
2-(3-hydroxyphenyl)-1-(2,4,6-trihydroxyphenyl)propan-1-one = 6-{3,5-dihydroxy-4-[2-(3-hydroxyphenyl)propanoyl]phenoxy}-3,4,5-trihydroxyoxane-2-carboxylic acid (predicted data)
Prunin 6''-O-gallate = 3,4,5-trihydroxy-6-{4-[5-hydroxy-4-oxo-7-({3,4,5-trihydroxy-6-[(3,4,5-trihydroxybenzoyloxy)methyl]oxan-2-yl}oxy)-3,4-dihydro-2H-1-benzopyran-2-yl]phenoxy}oxane-2-carboxylic acid (predicted data)
Prunin 6''-O-gallate = 3,4,5-trihydroxy-6-{[2-(4-hydroxyphenyl)-4-oxo-7-({3,4,5-trihydroxy-6-[(3,4,5-trihydroxybenzoyloxy)methyl]oxan-2-yl}oxy)-3,4-dihydro-2H-1-benzopyran-5-yl]oxy}oxane-2-carboxylic acid (predicted data)
Prunin 6''-O-gallate = 6-(2,3-dihydroxy-5-{[(3,4,5-trihydroxy-6-{[5-hydroxy-2-(4-hydroxyphenyl)-4-oxo-3,4-dihydro-2H-1-benzopyran-7-yl]oxy}oxan-2-yl)methoxy]carbonyl}phenoxy)-3,4,5-trihydroxyoxane-2-carboxylic acid (predicted data)
Prunin 6''-O-gallate = 6-(2,6-dihydroxy-4-{[(3,4,5-trihydroxy-6-{[5-hydroxy-2-(4-hydroxyphenyl)-4-oxo-3,4-dihydro-2H-1-benzopyran-7-yl]oxy}oxan-2-yl)methoxy]carbonyl}phenoxy)-3,4,5-trihydroxyoxane-2-carboxylic acid (predicted data)
6-Galloylglucose = 6-(2,3-dihydroxy-5-{[(3,4,5,6-tetrahydroxyoxan-2-yl)methoxy]carbonyl}phenoxy)-3,4,5-trihydroxyoxane-2-carboxylic acid (predicted data)
6-Galloylglucose = 6-(2,6-dihydroxy-4-{[(3,4,5,6-tetrahydroxyoxan-2-yl)methoxy]carbonyl}phenoxy)-3,4,5-trihydroxyoxane-2-carboxylic acid (predicted data)
Chalconaringenin = 3,4,5-trihydroxy-6-{4-[(1E)-3-oxo-3-(2,4,6-trihydroxyphenyl)prop-1-en-1-yl]phenoxy}oxane-2-carboxylic acid (predicted data)
Chalconaringenin = 6-{3,5-dihydroxy-2-[(2E)-3-(4-hydroxyphenyl)prop-2-enoyl]phenoxy}-3,4,5-trihydroxyoxane-2-carboxylic acid (predicted data)
Phloretin = 3,4,5-trihydroxy-6-{4-[3-oxo-3-(2,4,6-trihydroxyphenyl)propyl]phenoxy}oxane-2-carboxylic acid (predicted data)
Phloretin = 6-{3,5-dihydroxy-2-[3-(4-hydroxyphenyl)propanoyl]phenoxy}-3,4,5-trihydroxyoxane-2-carboxylic acid (predicted data)
Phloretin = 6-{3,5-dihydroxy-4-[3-(4-hydroxyphenyl)propanoyl]phenoxy}-3,4,5-trihydroxyoxane-2-carboxylic acid (predicted data)
2-[2-(3,7-dimethylocta-2,6-dien-1-yl)-5-hydroxy-3-methoxyphenyl]-1-benzofuran-5,6-diol = 6-[3-(5,6-dihydroxy-1-benzofuran-2-yl)-4-(3,7-dimethylocta-2,6-dien-1-yl)-5-methoxyphenoxy]-3,4,5-trihydroxyoxane-2-carboxylic acid (predicted data)
2-[2-(3,7-dimethylocta-2,6-dien-1-yl)-5-hydroxy-3-methoxyphenyl]-1-benzofuran-6,7-diol = 6-[3-(6,7-dihydroxy-1-benzofuran-2-yl)-4-(3,7-dimethylocta-2,6-dien-1-yl)-5-methoxyphenoxy]-3,4,5-trihydroxyoxane-2-carboxylic acid (predicted data)
2-[2-(3,7-dimethylocta-2,6-dien-1-yl)-5-hydroxy-3-methoxyphenyl]-1-benzofuran-4,6-diol = 6-[3-(4,6-dihydroxy-1-benzofuran-2-yl)-4-(3,7-dimethylocta-2,6-dien-1-yl)-5-methoxyphenoxy]-3,4,5-trihydroxyoxane-2-carboxylic acid (predicted data)
4-(3,7-dimethylocta-2,6-dien-1-yl)-5-(6-hydroxy-1-benzofuran-2-yl)benzene-1,3-diol = 6-({2-[2-(3,7-dimethylocta-2,6-dien-1-yl)-3,5-dihydroxyphenyl]-1-benzofuran-6-yl}oxy)-3,4,5-trihydroxyoxane-2-carboxylic acid (predicted data)
4-(3,7-dimethylocta-2,6-dien-1-yl)-5-(6-hydroxy-1-benzofuran-2-yl)benzene-1,3-diol = 6-[4-(3,7-dimethylocta-2,6-dien-1-yl)-3-hydroxy-5-(6-hydroxy-1-benzofuran-2-yl)phenoxy]-3,4,5-trihydroxyoxane-2-carboxylic acid (predicted data)
4-(3,7-dimethylocta-2,6-dien-1-yl)-5-(6-hydroxy-1-benzofuran-2-yl)benzene-1,3-diol = 6-[2-(3,7-dimethylocta-2,6-dien-1-yl)-5-hydroxy-3-(6-hydroxy-1-benzofuran-2-yl)phenoxy]-3,4,5-trihydroxyoxane-2-carboxylic acid (predicted data)
2-[2-(3,7-dimethylocta-2,6-dien-1-yl)-3-hydroxyphenyl]-1-benzofuran-6-ol = 6-({2-[2-(3,7-dimethylocta-2,6-dien-1-yl)-3-hydroxyphenyl]-1-benzofuran-6-yl}oxy)-3,4,5-trihydroxyoxane-2-carboxylic acid (predicted data)
2-[2-(3,7-dimethylocta-2,6-dien-1-yl)-3-hydroxyphenyl]-1-benzofuran-6-ol = 6-[2-(3,7-dimethylocta-2,6-dien-1-yl)-3-(6-hydroxy-1-benzofuran-2-yl)phenoxy]-3,4,5-trihydroxyoxane-2-carboxylic acid (predicted data)
Decarbamoylneosaxitoxin = 3,4,5-trihydroxy-6-({5,10,10-trihydroxy-2,6-diimino-decahydropyrrolo[1,2-c]purin-4-yl}methoxy)oxane-2-carboxylic acid (predicted data)
Decarbamoylneosaxitoxin = 3,4,5-trihydroxy-6-[5,10,10-trihydroxy-4-(hydroxymethyl)-2,6-diimino-decahydro-5λ⁵-pyrrolo[1,2-c]purin-5-yl]oxane-2-carboxylic acid (predicted data)
N'-Hydroxyneosaxitoxin = 6-(4-{[(dihydroxycarbonimidoyl)oxy]methyl}-5,10,10-trihydroxy-2,6-diimino-decahydro-5λ⁵-pyrrolo[1,2-c]purin-5-yl)-3,4,5-trihydroxyoxane-2-carboxylic acid (predicted data)
KB 2 = 6-{4,5-dihydroxy-2-[5-hydroxy-3-(3-hydroxy-3-methylbutyl)-8,8-dimethyl-4-oxo-4H,8H-pyrano[2,3-f]chromen-2-yl]phenoxy}-3,4,5-trihydroxyoxane-2-carboxylic acid (predicted data)
KB 2 = 6-{2,5-dihydroxy-4-[5-hydroxy-3-(3-hydroxy-3-methylbutyl)-8,8-dimethyl-4-oxo-4H,8H-pyrano[2,3-f]chromen-2-yl]phenoxy}-3,4,5-trihydroxyoxane-2-carboxylic acid (predicted data)
KB 2 = 6-{2,4-dihydroxy-5-[5-hydroxy-3-(3-hydroxy-3-methylbutyl)-8,8-dimethyl-4-oxo-4H,8H-pyrano[2,3-f]chromen-2-yl]phenoxy}-3,4,5-trihydroxyoxane-2-carboxylic acid (predicted data)
KB 2 = 3,4,5-trihydroxy-6-{[3-(3-hydroxy-3-methylbutyl)-8,8-dimethyl-4-oxo-2-(2,4,5-trihydroxyphenyl)-4H,8H-pyrano[2,3-f]chromen-5-yl]oxy}oxane-2-carboxylic acid (predicted data)
Phaseollidin = 3,4,5-trihydroxy-6-{[14-hydroxy-15-(3-methylbut-2-en-1-yl)-8,17-dioxatetracyclo[8.7.0.0²,⁷.0¹¹,¹⁶]heptadeca-2(7),3,5,11(16),12,14-hexaen-5-yl]oxy}oxane-2-carboxylic acid (predicted data)
Phaseollidin = 3,4,5-trihydroxy-6-{[5-hydroxy-15-(3-methylbut-2-en-1-yl)-8,17-dioxatetracyclo[8.7.0.0²,⁷.0¹¹,¹⁶]heptadeca-2(7),3,5,11(16),12,14-hexaen-14-yl]oxy}oxane-2-carboxylic acid (predicted data)
2'-O-Methylglabridin = 6-(4-{8,8-dimethyl-2H,3H,4H,8H-pyrano[2,3-f]chromen-3-yl}-3-methoxyphenoxy)-3,4,5-trihydroxyoxane-2-carboxylic acid (predicted data)
4-{8,8-dimethyl-2H,3H,4H,8H-pyrano[2,3-f]chromen-3-yl}-3-methoxybenzene-1,2-diol = 6-(3-{8,8-dimethyl-2H,3H,4H,8H-pyrano[2,3-f]chromen-3-yl}-6-hydroxy-2-methoxyphenoxy)-3,4,5-trihydroxyoxane-2-carboxylic acid (predicted data)
4-{8,8-dimethyl-2H,3H,4H,8H-pyrano[2,3-f]chromen-3-yl}-3-methoxybenzene-1,2-diol = 6-(4-{8,8-dimethyl-2H,3H,4H,8H-pyrano[2,3-f]chromen-3-yl}-2-hydroxy-3-methoxyphenoxy)-3,4,5-trihydroxyoxane-2-carboxylic acid (predicted data)
4-{8,8-dimethyl-2H,3H,4H,8H-pyrano[2,3-f]chromen-3-yl}-5-methoxybenzene-1,2-diol = 6-(5-{8,8-dimethyl-2H,3H,4H,8H-pyrano[2,3-f]chromen-3-yl}-2-hydroxy-4-methoxyphenoxy)-3,4,5-trihydroxyoxane-2-carboxylic acid (predicted data)
4-{8,8-dimethyl-2H,3H,4H,8H-pyrano[2,3-f]chromen-3-yl}-5-methoxybenzene-1,2-diol = 6-(4-{8,8-dimethyl-2H,3H,4H,8H-pyrano[2,3-f]chromen-3-yl}-2-hydroxy-5-methoxyphenoxy)-3,4,5-trihydroxyoxane-2-carboxylic acid (predicted data)
(R)-Glabridin = 6-(4-{8,8-dimethyl-2H,3H,4H,8H-pyrano[2,3-f]chromen-3-yl}-3-hydroxyphenoxy)-3,4,5-trihydroxyoxane-2-carboxylic acid (predicted data)
(R)-Glabridin = 6-(2-{8,8-dimethyl-2H,3H,4H,8H-pyrano[2,3-f]chromen-3-yl}-5-hydroxyphenoxy)-3,4,5-trihydroxyoxane-2-carboxylic acid (predicted data)
4-[8-(hydroxymethyl)-8-methyl-2H,3H,4H,8H-pyrano[2,3-f]chromen-3-yl]-3-methoxyphenol = 3,4,5-trihydroxy-6-{4-[8-(hydroxymethyl)-8-methyl-2H,3H,4H,8H-pyrano[2,3-f]chromen-3-yl]-3-methoxyphenoxy}oxane-2-carboxylic acid (predicted data)
3-(4-hydroxy-2-methoxyphenyl)-8,8-dimethyl-2H,3H,4H,8H-pyrano[2,3-f]chromen-4-ol = 3,4,5-trihydroxy-6-(4-{4-hydroxy-8,8-dimethyl-2H,3H,4H,8H-pyrano[2,3-f]chromen-3-yl}-3-methoxyphenoxy)oxane-2-carboxylic acid (predicted data)
3-(4-hydroxy-2-methoxyphenyl)-8,8-dimethyl-2H,3H,4H,8H-pyrano[2,3-f]chromen-3-ol = 3,4,5-trihydroxy-6-(4-{3-hydroxy-8,8-dimethyl-2H,3H,4H,8H-pyrano[2,3-f]chromen-3-yl}-3-methoxyphenoxy)oxane-2-carboxylic acid (predicted data)
4'-O-Methylglabridin = 6-(2-{8,8-dimethyl-2H,3H,4H,8H-pyrano[2,3-f]chromen-3-yl}-5-methoxyphenoxy)-3,4,5-trihydroxyoxane-2-carboxylic acid (predicted data)
3'-Hydroxy-4'-methoxyglabridin = 6-(3-{8,8-dimethyl-2H,3H,4H,8H-pyrano[2,3-f]chromen-3-yl}-2-hydroxy-6-methoxyphenoxy)-3,4,5-trihydroxyoxane-2-carboxylic acid (predicted data)
3'-Hydroxy-4'-methoxyglabridin = 6-(6-{8,8-dimethyl-2H,3H,4H,8H-pyrano[2,3-f]chromen-3-yl}-2-hydroxy-3-methoxyphenoxy)-3,4,5-trihydroxyoxane-2-carboxylic acid (predicted data)
2-{8,8-dimethyl-2H,3H,4H,8H-pyrano[2,3-f]chromen-3-yl}-5-methoxybenzene-1,4-diol = 6-(5-{8,8-dimethyl-2H,3H,4H,8H-pyrano[2,3-f]chromen-3-yl}-4-hydroxy-2-methoxyphenoxy)-3,4,5-trihydroxyoxane-2-carboxylic acid (predicted data)
2-{8,8-dimethyl-2H,3H,4H,8H-pyrano[2,3-f]chromen-3-yl}-5-methoxybenzene-1,4-diol = 6-(2-{8,8-dimethyl-2H,3H,4H,8H-pyrano[2,3-f]chromen-3-yl}-4-hydroxy-5-methoxyphenoxy)-3,4,5-trihydroxyoxane-2-carboxylic acid (predicted data)
2-[8-(hydroxymethyl)-8-methyl-2H,3H,4H,8H-pyrano[2,3-f]chromen-3-yl]-5-methoxyphenol = 3,4,5-trihydroxy-6-{2-[8-(hydroxymethyl)-8-methyl-2H,3H,4H,8H-pyrano[2,3-f]chromen-3-yl]-5-methoxyphenoxy}oxane-2-carboxylic acid (predicted data)
3-(2-hydroxy-4-methoxyphenyl)-8,8-dimethyl-2H,3H,4H,8H-pyrano[2,3-f]chromen-4-ol = 3,4,5-trihydroxy-6-(2-{4-hydroxy-8,8-dimethyl-2H,3H,4H,8H-pyrano[2,3-f]chromen-3-yl}-5-methoxyphenoxy)oxane-2-carboxylic acid (predicted data)
3-(2-hydroxy-4-methoxyphenyl)-8,8-dimethyl-2H,3H,4H,8H-pyrano[2,3-f]chromen-3-ol = 3,4,5-trihydroxy-6-(2-{3-hydroxy-8,8-dimethyl-2H,3H,4H,8H-pyrano[2,3-f]chromen-3-yl}-5-methoxyphenoxy)oxane-2-carboxylic acid (predicted data)
Pelargonidin 5-galactoside = (6-carboxy-3,4,5-trihydroxyoxan-2-yl)[4-(3,7-dihydroxy-5-{[3,4,5-trihydroxy-6-(hydroxymethyl)oxan-2-yl]oxy}-2H-chromen-2-ylidene)cyclohexa-2,5-dien-1-ylidene]oxidanium (predicted data)
Pelargonidin 5-galactoside = 3-[(6-carboxy-3,4,5-trihydroxyoxan-2-yl)oxy]-7-hydroxy-2-(4-hydroxyphenyl)-5-{[3,4,5-trihydroxy-6-(hydroxymethyl)oxan-2-yl]oxy}-1λ⁴-chromen-1-ylium (predicted data)
Pelargonidin 5-galactoside = 7-[(6-carboxy-3,4,5-trihydroxyoxan-2-yl)oxy]-3-hydroxy-2-(4-hydroxyphenyl)-5-{[3,4,5-trihydroxy-6-(hydroxymethyl)oxan-2-yl]oxy}-1λ⁴-chromen-1-ylium (predicted data)
Pelargonidin 3-galactoside = 2-{4-[(6-carboxy-3,4,5-trihydroxyoxan-2-yl)oxy]phenyl}-5,7-dihydroxy-3-{[3,4,5-trihydroxy-6-(hydroxymethyl)oxan-2-yl]oxy}-1λ⁴-chromen-1-ylium (predicted data)
Pelargonidin 3-galactoside = 7-[(6-carboxy-3,4,5-trihydroxyoxan-2-yl)oxy]-5-hydroxy-2-(4-hydroxyphenyl)-3-{[3,4,5-trihydroxy-6-(hydroxymethyl)oxan-2-yl]oxy}-1λ⁴-chromen-1-ylium (predicted data)
Pelargonidin 3-galactoside = 5-[(6-carboxy-3,4,5-trihydroxyoxan-2-yl)oxy]-7-hydroxy-2-(4-hydroxyphenyl)-3-{[3,4,5-trihydroxy-6-(hydroxymethyl)oxan-2-yl]oxy}-1λ⁴-chromen-1-ylium (predicted data)
Pelargonidin = (6-carboxy-3,4,5-trihydroxyoxan-2-yl)[4-(3,5,7-trihydroxy-2H-chromen-2-ylidene)cyclohexa-2,5-dien-1-ylidene]oxidanium (predicted data)
Pelargonidin = 3-[(6-carboxy-3,4,5-trihydroxyoxan-2-yl)oxy]-5,7-dihydroxy-2-(4-hydroxyphenyl)-1λ⁴-chromen-1-ylium (predicted data)
Pelargonidin = 7-[(6-carboxy-3,4,5-trihydroxyoxan-2-yl)oxy]-3,5-dihydroxy-2-(4-hydroxyphenyl)-1λ⁴-chromen-1-ylium (predicted data)
Pelargonidin = 5-[(6-carboxy-3,4,5-trihydroxyoxan-2-yl)oxy]-3,7-dihydroxy-2-(4-hydroxyphenyl)-1λ⁴-chromen-1-ylium (predicted data)
3,5,7-trihydroxy-2-phenyl-1λ⁴-chromen-1-ylium = 3-[(6-carboxy-3,4,5-trihydroxyoxan-2-yl)oxy]-5,7-dihydroxy-2-phenyl-1λ⁴-chromen-1-ylium (predicted data)
3,5,7-trihydroxy-2-phenyl-1λ⁴-chromen-1-ylium = (6-carboxy-3,4,5-trihydroxyoxan-2-yl)(3,5-dihydroxy-2-phenyl-7H-chromen-7-ylidene)oxidanium (predicted data)
3,5,7-trihydroxy-2-phenyl-1λ⁴-chromen-1-ylium = 5-[(6-carboxy-3,4,5-trihydroxyoxan-2-yl)oxy]-3,7-dihydroxy-2-phenyl-1λ⁴-chromen-1-ylium (predicted data)
Phenylacetic acid = 3,4,5-trihydroxy-6-[(2-phenylacetyl)oxy]oxane-2-carboxylic acid (predicted data)